# Biosynthesis of amino acids - Candidatus Vallotia laricis
KEGG pathway vla01230
Organism: Candidatus Vallotia laricis (Prokaryotes > Bacteria > Betaproteobacteria > Vallotiella)
The steps and any description are KEGG's general ones. This genome's genes are matched to them by orthology.
Class: Pathway map

Valine/isoleucine biosynthesis, pyruvate => valine / 2-oxobutanoate => isoleucine (module M00019, complete in this genome):
1. Pyruvate => (S)-2-Acetolactate. (S)-2-Acetolactate + CO2 <=> 2 Pyruvate (R00226, EC 2.2.1.6). Catalysed by acetolactate synthase I/II/III large subunit: ilvI (GKR41_00284); acetolactate synthase I/III small subunit: ilvH (GKR41_00285).
2. (S)-2-Acetolactate <=> 3-Hydroxy-3-methyl-2-oxobutanoic acid (R05071, EC 1.1.1.86). Catalysed by ketol-acid reductoisomerase: ilvC (GKR41_00286).
3. 3-Hydroxy-3-methyl-2-oxobutanoic acid => (R)-2,3-Dihydroxy-3-methylbutanoate. (R)-2,3-Dihydroxy-3-methylbutanoate + NADP+ <=> 3-Hydroxy-3-methyl-2-oxobutanoic acid + NADPH + H+ (R04440, EC 1.1.1.86). Catalysed by ketol-acid reductoisomerase: ilvC.
- Alternative to steps 2-3: (S)-2-Acetolactate => (R)-2,3-Dihydroxy-3-methylbutanoate. (R)-2,3-Dihydroxy-3-methylbutanoate + NADP+ <=> (S)-2-Acetolactate + NADPH + H+ (R04439, EC 1.1.1.86). Catalysed by ketol-acid reductoisomerase: ilvC.
4. (R)-2,3-Dihydroxy-3-methylbutanoate => 3-Methyl-2-oxobutanoic acid. (R)-2,3-Dihydroxy-3-methylbutanoate <=> 3-Methyl-2-oxobutanoic acid + H2O (R04441, EC 4.2.1.9). Catalysed by dihydroxy-acid dehydratase: ilvD (GKR41_00246).
5. 3-Methyl-2-oxobutanoic acid <=> L-Valine. L-Valine + 2-Oxoglutarate <=> 3-Methyl-2-oxobutanoic acid + L-Glutamate (R01214, EC 2.6.1.42). Catalysed by branched-chain amino acid aminotransferase: ilvE (GKR41_00665).
6. New starting compound: 2-Oxobutanoate => (S)-2-Aceto-2-hydroxybutanoate. Pyruvate + 2-Oxobutanoate <=> (S)-2-Aceto-2-hydroxybutanoate + CO2 (R08648, EC 2.2.1.6). Catalysed by acetolactate synthase I/II/III large subunit: ilvI; acetolactate synthase I/III small subunit: ilvH.
7. (S)-2-Aceto-2-hydroxybutanoate <=> (R)-3-Hydroxy-3-methyl-2-oxopentanoate (R05069, EC 1.1.1.86). Catalysed by ketol-acid reductoisomerase: ilvC.
8. (R)-3-Hydroxy-3-methyl-2-oxopentanoate => (R)-2,3-Dihydroxy-3-methylpentanoate. (R)-2,3-Dihydroxy-3-methylpentanoate + NADP+ <=> (R)-3-Hydroxy-3-methyl-2-oxopentanoate + NADPH + H+ (R05068, EC 1.1.1.86). Catalysed by ketol-acid reductoisomerase: ilvC.
9. (R)-2,3-Dihydroxy-3-methylpentanoate => (S)-3-Methyl-2-oxopentanoic acid. (R)-2,3-Dihydroxy-3-methylpentanoate <=> (S)-3-Methyl-2-oxopentanoic acid + H2O (R05070, EC 4.2.1.9). Catalysed by dihydroxy-acid dehydratase: ilvD.
10. (S)-3-Methyl-2-oxopentanoic acid <=> L-Isoleucine. L-Isoleucine + 2-Oxoglutarate <=> (S)-3-Methyl-2-oxopentanoic acid + L-Glutamate (R02199, EC 2.6.1.42). Catalysed by branched-chain amino acid aminotransferase: ilvE.

Lysine biosynthesis, succinyl-DAP pathway, aspartate => lysine (module M00016, complete in this genome):
1. L-Aspartate => 4-Phospho-L-aspartate. ATP + L-Aspartate <=> ADP + 4-Phospho-L-aspartate (R00480, EC 2.7.2.4). Catalysed by aspartate kinase: GKR41_00377.
2. 4-Phospho-L-aspartate => L-Aspartate 4-semialdehyde. L-Aspartate 4-semialdehyde + Orthophosphate + NADP+ <=> 4-Phospho-L-aspartate + NADPH + H+ (R02291, EC 1.2.1.11). Catalysed by aspartate-semialdehyde dehydrogenase: asd1 (GKR41_00324).
3. L-Aspartate 4-semialdehyde => (2S,4S)-4-Hydroxy-2,3,4,5-tetrahydrodipicolinate. L-Aspartate 4-semialdehyde + Pyruvate <=> (2S,4S)-4-Hydroxy-2,3,4,5-tetrahydrodipicolinate + H2O (R10147, EC 4.3.3.7). Catalysed by 4-hydroxy-tetrahydrodipicolinate synthase: dapA (GKR41_00368).
4. (2S,4S)-4-Hydroxy-2,3,4,5-tetrahydrodipicolinate => 2,3,4,5-Tetrahydrodipicolinate. 2,3,4,5-Tetrahydrodipicolinate + NAD+ + H2O <=> (2S,4S)-4-Hydroxy-2,3,4,5-tetrahydrodipicolinate + NADH + H+ (R04198, EC 1.17.1.8). Catalysed by 4-hydroxy-tetrahydrodipicolinate reductase: dapB (GKR41_00178). Alternatively: 2,3,4,5-Tetrahydrodipicolinate + NADP+ + H2O <=> (2S,4S)-4-Hydroxy-2,3,4,5-tetrahydrodipicolinate + NADPH + H+ (R04199, EC 1.17.1.8). Catalysed by 4-hydroxy-tetrahydrodipicolinate reductase: dapB.
5. 2,3,4,5-Tetrahydrodipicolinate => N-Succinyl-2-L-amino-6-oxoheptanedioate. Succinyl-CoA + 2,3,4,5-Tetrahydrodipicolinate + H2O <=> CoA + N-Succinyl-2-L-amino-6-oxoheptanedioate (R04365, EC 2.3.1.117). Catalysed by 2,3,4,5-tetrahydropyridine-2,6-dicarboxylate N-succinyltransferase: dapD (GKR41_00436).
6. N-Succinyl-2-L-amino-6-oxoheptanedioate => N-Succinyl-LL-2,6-diaminoheptanedioate. N-Succinyl-LL-2,6-diaminoheptanedioate + 2-Oxoglutarate <=> N-Succinyl-2-L-amino-6-oxoheptanedioate + L-Glutamate (R04475, EC 2.6.1.17). Catalysed by N-succinyldiaminopimelate aminotransferase: dapL (GKR41_00435).
7. N-Succinyl-LL-2,6-diaminoheptanedioate => LL-2,6-Diaminoheptanedioate. N-Succinyl-LL-2,6-diaminoheptanedioate + H2O <=> Succinate + LL-2,6-Diaminoheptanedioate (R02734, EC 3.5.1.18). Catalysed by succinyl-diaminopimelate desuccinylase: dapE (GKR41_00437).
8. LL-2,6-Diaminoheptanedioate <=> meso-2,6-Diaminoheptanedioate (R02735, EC 5.1.1.7). Catalysed by diaminopimelate epimerase: dapF (GKR41_00762).
9. meso-2,6-Diaminoheptanedioate => L-Lysine. meso-2,6-Diaminoheptanedioate <=> L-Lysine + CO2 (R00451, EC 4.1.1.20). Catalysed by diaminopimelate decarboxylase: lysA (GKR41_00086).

Histidine biosynthesis, PRPP => histidine (module M00026, complete in this genome):
1. 5-Phospho-alpha-D-ribose 1-diphosphate => 1-(5-Phospho-D-ribosyl)-ATP. 1-(5-Phospho-D-ribosyl)-ATP + Diphosphate <=> ATP + 5-Phospho-alpha-D-ribose 1-diphosphate (R01071, EC 2.4.2.17). Catalysed by ATP phosphoribosyltransferase: hisG (GKR41_00097); ATP phosphoribosyltransferase regulatory subunit: hisZ (GKR41_00477).
2. 1-(5-Phospho-D-ribosyl)-ATP => Phosphoribosyl-AMP. 1-(5-Phospho-D-ribosyl)-ATP + H2O <=> Phosphoribosyl-AMP + Diphosphate (R04035, EC 3.6.1.31). Catalysed by phosphoribosyl-ATP pyrophosphohydrolase: hisE (GKR41_00105).
3. Phosphoribosyl-AMP => 5-(5-Phospho-D-ribosylaminoformimino)-1-(5-phosphoribosyl)-imidazole-4-carboxamide. Phosphoribosyl-AMP + H2O <=> 5-(5-Phospho-D-ribosylaminoformimino)-1-(5-phosphoribosyl)-imidazole-4-carboxamide (R04037, EC 3.5.4.19). Catalysed by phosphoribosyl-AMP cyclohydrolase: hisI (GKR41_00104).
4. 5-(5-Phospho-D-ribosylaminoformimino)-1-(5-phosphoribosyl)-imidazole-4-carboxamide <=> N-(5'-Phospho-D-1'-ribulosylformimino)-5-amino-1-(5''-phospho-D-ribosyl)-4-imidazolecarboxamide (R04640, EC 5.3.1.16). Catalysed by phosphoribosylformimino-5-aminoimidazole carboxamide ribotide isomerase: hisA (GKR41_00102).
5. N-(5'-Phospho-D-1'-ribulosylformimino)-5-amino-1-(5''-phospho-D-ribosyl)-4-imidazolecarboxamide => D-erythro-1-(Imidazol-4-yl)glycerol 3-phosphate. N-(5'-Phospho-D-1'-ribulosylformimino)-5-amino-1-(5''-phospho-D-ribosyl)-4-imidazolecarboxamide + L-Glutamine <=> D-erythro-1-(Imidazol-4-yl)glycerol 3-phosphate + 1-(5'-Phosphoribosyl)-5-amino-4-imidazolecarboxamide + L-Glutamate (R04558, EC 4.3.2.10). Catalysed by imidazole glycerol-phosphate synthase subunit HisF: hisF (GKR41_00103); imidazole glycerol-phosphate synthase subunit HisH: hisH (GKR41_00101).
6. D-erythro-1-(Imidazol-4-yl)glycerol 3-phosphate => 3-(Imidazol-4-yl)-2-oxopropyl phosphate. D-erythro-1-(Imidazol-4-yl)glycerol 3-phosphate <=> 3-(Imidazol-4-yl)-2-oxopropyl phosphate + H2O (R03457, EC 4.2.1.19). Catalysed by imidazoleglycerol-phosphate dehydratase: hisB (GKR41_00100).
7. 3-(Imidazol-4-yl)-2-oxopropyl phosphate => L-Histidinol phosphate. L-Histidinol phosphate + 2-Oxoglutarate <=> 3-(Imidazol-4-yl)-2-oxopropyl phosphate + L-Glutamate (R03243, EC 2.6.1.9). Catalysed by histidinol-phosphate aminotransferase: hisC2 (GKR41_00099).
8. L-Histidinol phosphate => L-Histidinol. Reaction R03013. No gene is listed for this step.
9. L-Histidinol => L-Histidinal. L-Histidinol + NAD+ <=> L-Histidinal + NADH + H+ (R03012, EC 1.1.1.23). Catalysed by histidinol dehydrogenase: hisD (GKR41_00098).
10. L-Histidinal => L-Histidine. L-Histidinal + H2O + NAD+ <=> L-Histidine + NADH + H+ (R01163, EC 1.1.1.23). Catalysed by histidinol dehydrogenase: hisD.

Glycolysis, core module involving three-carbon compounds (module M00002, complete in this genome):
1. Glycerone phosphate <=> D-Glyceraldehyde 3-phosphate. D-Glyceraldehyde 3-phosphate <=> Glycerone phosphate (R01015, EC 5.3.1.1). Catalysed by triosephosphate isomerase (TIM): tpiA (GKR41_00294).
2. D-Glyceraldehyde 3-phosphate <=> 3-Phospho-D-glyceroyl phosphate. D-Glyceraldehyde 3-phosphate + Orthophosphate + NAD+ <=> 3-Phospho-D-glyceroyl phosphate + NADH + H+ (R01061, EC 1.2.1.12). Catalysed by glyceraldehyde 3-phosphate dehydrogenase (phosphorylating): epd (GKR41_00175).
3. 3-Phospho-D-glyceroyl phosphate <=> 3-Phospho-D-glycerate. ATP + 3-Phospho-D-glycerate <=> ADP + 3-Phospho-D-glyceroyl phosphate (R01512, EC 2.7.2.3). Catalysed by phosphoglycerate kinase: pgk (GKR41_00662).
4. 3-Phospho-D-glycerate <=> 2-Phospho-D-glycerate. 2-Phospho-D-glycerate <=> 3-Phospho-D-glycerate (R01518, EC 5.4.2.11). Catalysed by 2,3-bisphosphoglycerate-dependent phosphoglycerate mutase: gpmA (GKR41_00725).
5. 2-Phospho-D-glycerate <=> Phosphoenolpyruvate. 2-Phospho-D-glycerate <=> Phosphoenolpyruvate + H2O (R00658, EC 4.2.1.11). Catalysed by enolase 1/2/3: eno (GKR41_00364).
6. Phosphoenolpyruvate => Pyruvate. ATP + Pyruvate <=> ADP + Phosphoenolpyruvate (R00200, EC 2.7.1.40). Catalysed by pyruvate kinase: pykA (GKR41_00661).

Threonine biosynthesis, aspartate => homoserine => threonine (module M00018, complete in this genome):
1. L-Aspartate => 4-Phospho-L-aspartate. Reaction R00480 (GKR41_00377), as in step 1 of module M00016.
2. 4-Phospho-L-aspartate => L-Aspartate 4-semialdehyde. Reaction R02291 (asd1), as in step 2 of module M00016.
3. L-Aspartate 4-semialdehyde => L-Homoserine. L-Homoserine + NAD+ <=> L-Aspartate 4-semialdehyde + NADH + H+ (R01773, EC 1.1.1.3). Catalysed by homoserine dehydrogenase: hom (GKR41_00459). Alternatively: L-Homoserine + NADP+ <=> L-Aspartate 4-semialdehyde + NADPH + H+ (R01775, EC 1.1.1.3). Catalysed by homoserine dehydrogenase: hom.
4. L-Homoserine => O-Phospho-L-homoserine. ATP + L-Homoserine <=> ADP + O-Phospho-L-homoserine (R01771, EC 2.7.1.39). Catalysed by homoserine kinase type II: thrB (GKR41_00534).
5. O-Phospho-L-homoserine => L-Threonine. O-Phospho-L-homoserine + H2O <=> L-Threonine + Orthophosphate (R01466, EC 4.2.3.1). Catalysed by threonine synthase: thrC (GKR41_00458).

Citrate cycle, first carbon oxidation, oxaloacetate => 2-oxoglutarate (module M00010, complete in this genome):
1. Oxaloacetate + Acetyl-CoA => Citrate. Citrate + CoA <=> Acetyl-CoA + H2O + Oxaloacetate (R00351, EC 2.3.3.1). Catalysed by citrate synthase: gltA (GKR41_00320).
2. Citrate => Isocitrate. Citrate <=> cis-Aconitate + H2O (R01325, EC 4.2.1.3). Catalysed by aconitate hydratase A / 2-methylisocitrate dehydratase: acnA (GKR41_00313). Then: Isocitrate <=> cis-Aconitate + H2O (R01900, EC 4.2.1.3). Catalysed by aconitate hydratase A / 2-methylisocitrate dehydratase: acnA. Alternatively: Citrate <=> Isocitrate (R01324, EC 4.2.1.3). Catalysed by aconitate hydratase A / 2-methylisocitrate dehydratase: acnA.
3. Isocitrate => 2-Oxoglutarate. Isocitrate + NADP+ <=> Oxalosuccinate + NADPH + H+ (R01899, EC 1.1.1.42). Catalysed by isocitrate dehydrogenase: icd (GKR41_00226). Then: Oxalosuccinate <=> 2-Oxoglutarate + CO2 (R00268, EC 1.1.1.42). Catalysed by isocitrate dehydrogenase: icd. Alternatively: Isocitrate + NADP+ <=> 2-Oxoglutarate + CO2 + NADPH + H+ (R00267, EC 1.1.1.42). Catalysed by isocitrate dehydrogenase: icd.

Arginine biosynthesis, ornithine => arginine (module M00844, complete in this genome):
1. Carbamoyl phosphate + L-Ornithine => L-Citrulline. Carbamoyl phosphate + L-Ornithine <=> Orthophosphate + L-Citrulline (R01398, EC 2.1.3.3). Catalysed by ornithine carbamoyltransferase: argF (GKR41_00217).
2. L-Citrulline + L-Aspartate => N-(L-Arginino)succinate. ATP + L-Citrulline + L-Aspartate <=> AMP + Diphosphate + N-(L-Arginino)succinate (R01954, EC 6.3.4.5). Catalysed by argininosuccinate synthase: argG (GKR41_p00025).
3. N-(L-Arginino)succinate => L-Arginine + Fumarate. N-(L-Arginino)succinate <=> Fumarate + L-Arginine (R01086, EC 4.3.2.1). Catalysed by argininosuccinate lyase: argH (GKR41_00256).

Tryptophan biosynthesis, chorismate => tryptophan (module M00023, partly present):
1. Chorismate => Anthranilate. Reaction R00985 or R00986. No gene is listed for this step.
2. Anthranilate => N-(5-Phospho-D-ribosyl)anthranilate. N-(5-Phospho-D-ribosyl)anthranilate + Diphosphate <=> Anthranilate + 5-Phospho-alpha-D-ribose 1-diphosphate (R01073, EC 2.4.2.18). Catalysed by anthranilate phosphoribosyltransferase: trpD (GKR41_00120).
3. N-(5-Phospho-D-ribosyl)anthranilate <=> 1-(2-Carboxyphenylamino)-1-deoxy-D-ribulose 5-phosphate (R03509, EC 5.3.1.24). Catalysed by phosphoribosylanthranilate isomerase: trpF (GKR41_00326).
4. 1-(2-Carboxyphenylamino)-1-deoxy-D-ribulose 5-phosphate => Indoleglycerol phosphate. 1-(2-Carboxyphenylamino)-1-deoxy-D-ribulose 5-phosphate <=> Indoleglycerol phosphate + CO2 + H2O (R03508, EC 4.1.1.48). Catalysed by indole-3-glycerol phosphate synthase: trpC (GKR41_00119).
5. Indoleglycerol phosphate => L-Tryptophan. L-Serine + Indoleglycerol phosphate <=> L-Tryptophan + D-Glyceraldehyde 3-phosphate + H2O (R02722, EC 4.2.1.20). Catalysed by tryptophan synthase alpha chain: trpA (GKR41_00329); tryptophan synthase beta chain: trpB (GKR41_00327).

Pentose phosphate pathway, non-oxidative phase, fructose-6P => ribose-5P (module M00007, partly present):
1. D-Fructose 6-phosphate + D-Glyceraldehyde 3-phosphate <=> D-Erythrose 4-phosphate + D-Xylulose 5-phosphate (R01067, EC 2.2.1.1). Catalysed by transketolase: tktA (GKR41_00174).
2. D-Erythrose 4-phosphate + D-Fructose 6-phosphate <=> Sedoheptulose 7-phosphate + D-Glyceraldehyde 3-phosphate. Reaction R08575. No gene is listed for this step.
3. Sedoheptulose 7-phosphate + D-Glyceraldehyde 3-phosphate <=> D-Ribose 5-phosphate + D-Xylulose 5-phosphate (R01641, EC 2.2.1.1). Catalysed by transketolase: tktA.
4. D-Xylulose 5-phosphate <=> D-Ribulose 5-phosphate. D-Ribulose 5-phosphate <=> D-Xylulose 5-phosphate (R01529, EC 5.1.3.1). Catalysed by ribulose-phosphate 3-epimerase: rpe (GKR41_00121).
5. D-Ribulose 5-phosphate <=> D-Ribose 5-phosphate. D-Ribose 5-phosphate <=> D-Ribulose 5-phosphate (R01056, EC 5.3.1.6). Catalysed by ribose 5-phosphate isomerase A: rpiA (GKR41_00441).

Isoleucine biosynthesis, pyruvate => 2-oxobutanoate (module M00535, partly present):
1. Pyruvate => (R)-2-Methylmalate. Reaction R07399. No gene is listed for this step.
2. (R)-2-Methylmalate => 2-Methylmaleate. (R)-2-Methylmalate <=> 2-Methylmaleate + H2O (R03896, EC 4.2.1.35). Catalysed by 3-isopropylmalate/(R)-2-methylmalate dehydratase large subunit: leuC (GKR41_00321); 3-isopropylmalate/(R)-2-methylmalate dehydratase small subunit: leuD (GKR41_00322).
3. 2-Methylmaleate => D-erythro-3-Methylmalate. 2-Methylmaleate + H2O <=> D-erythro-3-Methylmalate (R03898, EC 4.2.1.35). Catalysed by 3-isopropylmalate/(R)-2-methylmalate dehydratase large subunit: leuC; 3-isopropylmalate/(R)-2-methylmalate dehydratase small subunit: leuD.
4. D-erythro-3-Methylmalate => 2-Oxobutanoate. 2-Oxobutanoate + CO2 + NADH + H+ <=> D-erythro-3-Methylmalate + NAD+ (R00994, EC 1.1.1.85). Catalysed by 3-isopropylmalate dehydrogenase: leuB (GKR41_00323).

Proline biosynthesis, glutamate => proline (module M00015, partly present):
1. L-Glutamate => L-Glutamyl 5-phosphate. Reaction R00239. No gene is listed for this step.
2. L-Glutamyl 5-phosphate => L-Glutamate 5-semialdehyde. L-Glutamate 5-semialdehyde + Orthophosphate + NADP+ <=> L-Glutamyl 5-phosphate + NADPH + H+ (R03313, EC 1.2.1.41). Catalysed by glutamate-5-semialdehyde dehydrogenase: proA (GKR41_00181).
3. L-Glutamate 5-semialdehyde => (S)-1-Pyrroline-5-carboxylate. L-Glutamate 5-semialdehyde <=> (S)-1-Pyrroline-5-carboxylate + H2O (R03314). Non-enzymatic.
4. (S)-1-Pyrroline-5-carboxylate => L-Proline. L-Proline + NADP+ <=> (S)-1-Pyrroline-5-carboxylate + NADPH + H+ (R01251, EC 1.5.1.2). Catalysed by pyrroline-5-carboxylate reductase: proC (GKR41_00186).

Further reactions:
- L-Homocysteine => L-Methionine. 5-Methyltetrahydropteroyltri-L-glutamate + L-Homocysteine <=> Tetrahydropteroyltri-L-glutamate + L-Methionine (R04405, EC 2.1.1.14). Catalysed by 5-methyltetrahydropteroyltriglutamate--homocysteine methyltransferase: metE (GKR41_00006).
- L-Methionine => S-Adenosyl-L-methionine. Orthophosphate + Diphosphate + S-Adenosyl-L-methionine <=> ATP + L-Methionine + H2O (R00177, EC 2.5.1.6). Catalysed by S-adenosylmethionine synthetase: metK (GKR41_00761).
- D-Fructose 1,6-bisphosphate <=> D-Glyceraldehyde 3-phosphate. D-Fructose 1,6-bisphosphate <=> Glycerone phosphate + D-Glyceraldehyde 3-phosphate (R01068, EC 4.1.2.13). Catalysed by fructose-bisphosphate aldolase, class II: cbbA (GKR41_00660).
- 3-Phospho-D-glycerate <=> 3-Phosphonooxypyruvate. 3-Phospho-D-glycerate + NAD+ <=> 3-Phosphonooxypyruvate + NADH + H+ (R01513, EC 1.1.1.95). Catalysed by D-3-phosphoglycerate dehydrogenase / 2-oxoglutarate reductase: ghrB (GKR41_00788).
- Phenylpyruvate => L-Phenylalanine. L-Phenylalanine + 2-Oxoglutarate <=> Phenylpyruvate + L-Glutamate (R00694, EC 2.6.1.57, 2.6.1.9). Catalysed by histidinol-phosphate aminotransferase: hisC2; aromatic-amino-acid transaminase: GKR41_p00009.
- 3-(4-Hydroxyphenyl)pyruvate => L-Tyrosine. L-Tyrosine + 2-Oxoglutarate <=> 3-(4-Hydroxyphenyl)pyruvate + L-Glutamate (R00734, EC 2.6.1.57, 2.6.1.9). Catalysed by histidinol-phosphate aminotransferase: hisC2; aromatic-amino-acid transaminase: GKR41_p00009.
- Prephenate => L-Arogenate. Oxaloacetate + L-Arogenate <=> L-Aspartate + Prephenate (R01731, EC 2.6.1.57). Catalysed by aromatic-amino-acid transaminase: GKR41_p00009.
- D-Ribose 5-phosphate => 5-Phospho-alpha-D-ribose 1-diphosphate. ATP + D-Ribose 5-phosphate <=> AMP + 5-Phospho-alpha-D-ribose 1-diphosphate (R01049, EC 2.7.6.1). Catalysed by ribose-phosphate pyrophosphokinase: prs (GKR41_00709).
- 3-Methyl-2-oxobutanoic acid => alpha-Isopropylmalate. alpha-Isopropylmalate + CoA <=> Acetyl-CoA + 3-Methyl-2-oxobutanoic acid + H2O (R01213, EC 2.3.3.13). Catalysed by 2-isopropylmalate synthase: leuA (GKR41_00289).
- alpha-Isopropylmalate => (2R,3S)-3-Isopropylmalate. (2R,3S)-3-Isopropylmalate <=> alpha-Isopropylmalate (R10170, EC 4.2.1.33). Catalysed by 3-isopropylmalate/(R)-2-methylmalate dehydratase large subunit: leuC; 3-isopropylmalate/(R)-2-methylmalate dehydratase small subunit: leuD.
- (2R,3S)-3-Isopropylmalate => 4-Methyl-2-oxopentanoate. (2R,3S)-3-Isopropylmalate + NAD+ <=> 4-Methyl-2-oxopentanoate + CO2 + NADH + H+ (R10052, EC 1.1.1.85). Catalysed by 3-isopropylmalate dehydrogenase: leuB.
- Glycine <=> L-Serine. 5,10-Methylenetetrahydrofolate + Glycine + H2O <=> Tetrahydrofolate + L-Serine (R00945, EC 2.1.2.1). Catalysed by glycine hydroxymethyltransferase: glyA1 (GKR41_00336).
- (S)-1-Pyrroline-5-carboxylate => L-Proline. L-Proline + NAD+ <=> (S)-1-Pyrroline-5-carboxylate + NADH + H+ (R01248, EC 1.5.1.2). Catalysed by pyrroline-5-carboxylate reductase: proC.
- L-Histidinol => L-Histidine. L-Histidinol + 2 NAD+ + H2O <=> L-Histidine + 2 NADH + 2 H+ (R01158, EC 1.1.1.23). Catalysed by histidinol dehydrogenase: hisD.
- L-Leucine <=> 4-Methyl-2-oxopentanoate. L-Leucine + 2-Oxoglutarate <=> 4-Methyl-2-oxopentanoate + L-Glutamate (R01090, EC 2.6.1.42). Catalysed by branched-chain amino acid aminotransferase: ilvE.

Modules complete in this genome:
- Valine/isoleucine biosynthesis, pyruvate => valine / 2-oxobutanoate => isoleucine (M00019)
- Histidine biosynthesis, PRPP => histidine (M00026)
- Citrate cycle, first carbon oxidation, oxaloacetate => 2-oxoglutarate (M00010)
- Glycolysis, core module involving three-carbon compounds (M00002)
- PRPP biosynthesis, ribose-5P => PRPP (M00005)
- Lysine biosynthesis, succinyl-DAP pathway, aspartate => lysine (M00016)
- Threonine biosynthesis, aspartate => homoserine => threonine (M00018)
- Leucine biosynthesis, 2-oxoisovalerate => 2-oxoisocaproate (M00432)
- Arginine biosynthesis, ornithine => arginine (M00844)
